One subsystem of MegaModel for ASV00588;seqs=31897;samples=216 from 1 members (ModelSEED/MicrobiomeNotebooks), a genome-scale metabolic model of an organism or community that the file does not name: 4 reactions and 3 genes.
The model file names no subsystems; reactions are grouped by the subsystem or pathway that their identifiers have in BiGG, VMH, KEGG or MetaCyc, so a group may be only a fragment of its pathway.

reaction | equation | compartment | EC | gene rule | PMID
glutamine synthetase (uaaAgld) | Undecaprenyl-diphospho-N-acetylmuramoyl-(N-acetylglucosamine)-L-alanyl-D-glutamyl-L-lysyl-D-alanyl-D-alanine + ATP + Ammonium → Undecaprenyl-diphospho-N-acetylmuramoyl-(N-acetylglucosamine)-L-alanyl-D-glutaminyl-L-lysyl-D-alanyl-D-alanine + ADP + proton + hydrogenphosphate | cytosol | 6.3.1.2 | g.1364.peg.1667 | -
phospho-N-acetylmuramoyl-pentapeptide-transferase (gamma-glutamate) | UDP-N-acetylmuramoyl-L-alanyl-gamma-D-glutamyl-L-lysyl-D-alanyl-D-alanine + Undecaprenyl phosphate → Undecaprenyl-diphospho-N-acetylmuramoyl-L-alanyl-gamma-D-glutamyl-L-lysyl-D-alanyl-D-alanine + UMP | cytosol | 2.7.8.13 | g.1364.peg.1684 | -
UDP-N-acetylglucosamine-N-acetylmuramyl-(pentapeptide)pyrophosphoryl-undecaprenol N-acetylglucosamine transferase | Undecaprenyl-diphospho-N-acetylmuramoyl-L-alanyl-gamma-D-glutamyl-L-lysyl-D-alanyl-D-alanine + UDP-N-acetyl-alpha-D-glucosamine(2-) → proton + Undecaprenyl-diphospho-N-acetylmuramoyl-(N-acetylglucosamine)-L-alanyl-gamma-D-glutamyl-L-lysyl-D-alanyl-D-alanine + UDP | cytosol | 2.4.1.227 | g.1364.peg.2410 | -
glutamine synthetase (uaaGgla) | Undecaprenyl-diphospho-N-acetylmuramoyl-(N-acetylglucosamine)-L-alanyl-gamma-D-glutamyl-L-lysyl-D-alanyl-D-alanine + ATP + Ammonium → Undecaprenyl-diphospho-N-acetylmuramoyl-(N-acetylglucosamine)-L-alanyl-D-isoglutaminyl-L-lysyl-D-alanyl-D-alanine + ADP + proton + hydrogenphosphate | cytosol | 6.3.1.2 | g.1364.peg.1667 | -

Subsystem: Peptidoglycan Metabolism